Purine metabolism in Mycoplasmoides pneumoniae MAC
Subsystem of 1263835.4 (emmamglass/PATHGENN), a genome-scale metabolic model of Mycoplasmoides pneumoniae MAC. It holds 41 reactions and 20 genes.
The model file names no subsystems; reactions are grouped by the subsystem or pathway that their identifiers have in BiGG, VMH, KEGG or MetaCyc, so a group may be only a fragment of its pathway.
Gene identifiers with a prefix, such as mpn:MPN307, appear to be sequence matches in KEGG and can belong to other species.

1. ATP:carbamate phosphotransferase, EC 2.7.2.2
   ADP + 2 H+ + Carbamoylphosphate -> CO2 + NH3 + ATP  (cytosol)
   Genes: mpn:MPN307

2. 2'-Deoxyguanosine 5'-diphosphate:oxidized-thioredoxin, EC 1.17.4.1
   GDP + trdrd <-> dGDP + H2O + trdox  (cytosol)
   Genes: mpn:MPN324 or pzi:CWO85_01355 or mpn:MPN322

3. Dgmp Phosphotransferase, EC 2.7.4.12, 2.7.4.8
   ATP + H+ + dGMP <-> ADP + dGDP  (cytosol)
   Genes: mpj:MPNE_0278

4. dATP:pyruvate O2-phosphotransferase, EC 2.7.1.40
   Phosphoenolpyruvate + H+ + dGDP <-> Pyruvate + dGTP  (cytosol)
   Genes: mpn:MPN303

5. GTP:pyruvate 2-O-phosphotransferase, EC 2.7.1.40
   GDP + Phosphoenolpyruvate + H+ <-> Pyruvate + GTP  (cytosol)
   Genes: mpn:MPN303

6. dATP:pyruvate 2-O-phosphotransferase, EC 2.7.1.40
   Phosphoenolpyruvate + H+ + dADP <-> Pyruvate + dATP  (cytosol)
   Genes: mpn:MPN303

7. 2'-Deoxyadenosine 5'-diphosphate:oxidized-thioredoxin, EC 1.17.4.1
   ADP + trdrd <-> dADP + H2O + trdox  (cytosol)
   Genes: mpn:MPN324 or pzi:CWO85_01355 or mpn:MPN322

8. Atp:Damp Phosphotransferase, EC 2.7.4.11, 2.7.4.3
   ATP + H+ + dAMP <-> ADP + dADP  (cytosol)
   Genes: mpm:MPNA1850

9. Sulfate Adenylyltransferase, EC 2.7.7.4
   APS + PPi -> Sulfate + ATP  (cytosol)
   Genes: noa:BKM31_10935 or bsym:CIT39_26695 or alus:STSP2_01044 or ppse:BN5_3491

10. Adenylylsulfate Kinase, EC 2.7.1.25
   ATP + APS <-> 3-phosphoadenylylsulfate + ADP + H+  (cytosol)
   Genes: noa:BKM31_10935 or bsym:CIT39_26695 or alus:STSP2_01044 or ppse:BN5_3491

11. APS:ATP adenylyltransferase, EC 2.7.7.53
   ATP + APS -> AppppA + Sulfate + H+  (cytosol)
   Genes: marm:YQ22_15820

12. ADP:ATP adenylyltransferase, EC 2.7.7.53
   ATP + ADP -> Phosphate + H+ + AppppA  (cytosol)
   Genes: marm:YQ22_15820

13. Hypoxanthine Phosphoribosyltransferase, EC 2.4.2.8
   HYXN + PRPP -> IMP + PPi + H+  (cytosol)
   Genes: mpm:MPNA6720

14. 5'-AMP nucleotidase, EC 3.1.3.5, 3.1.3.99
   H2O + IMP <-> Inosine + Phosphate  (cytosol)
   Genes: upr:UP3_c0081

15. Diphosphate 5-Phospho-Alpha-D-Ribosyltransferase, EC 2.4.2.22, 2.4.2.7, 2.4.2.8
   Guanine + PRPP -> GMP + PPi + H+  (cytosol)
   Genes: mpm:MPNA6720 or syf:Synpcc7942_2454 or mpn:MPN395

16. 5'-AMP nucleotidase, EC 3.1.3.5
   H2O + GMP <-> Phosphate + Guanosine  (cytosol)
   Genes: upr:UP3_c0081

17. Guanylate Kinase, EC 2.7.4.8
   ATP + H+ + GMP <-> ADP + GDP  (cytosol)
   Genes: mpj:MPNE_0278

18. Xmp:Pyrophosphate Phosphoribosyltransferase, EC 2.4.2.22, 2.4.2.8
   XAN + PRPP -> XMP + PPi + H+  (cytosol)
   Genes: mpm:MPNA6720

19. Xanthosine 5'-Phosphate Phosphohydrolase, EC 3.1.3.5
   H2O + XMP -> Xanthosine + Phosphate  (cytosol)
   Genes: upr:UP3_c0081

20. 2',3'-Cyclic GMP 3'-nucleotidohydrolase, EC 3.1.4.16
   2',3'-Cyclic GMP + H2O <-> Gp + H+  (cytosol)
   Genes: upr:UP3_c0081

21. 3'-nucleotidase (GMP), EC 3.1.3.6
   H2O + Gp -> Guanosine + Phosphate  (cytosol)
   Genes: upr:UP3_c0081

22. 2',3'-Cyclic AMP 3'-nucleotidohydrolase, EC 3.1.4.16
   2',3'-Cyclic AMP + H2O <-> 3'-AMP + H+  (cytosol)
   Genes: upr:UP3_c0081

23. 3'-Adenosine monophosphate phosphohydrolase, EC 3.1.3.6
   H2O + 3'-AMP -> Phosphate + Adenosine  (cytosol)
   Genes: upr:UP3_c0081

24. ADENOSINE-KINASE-RXN, EC 2.7.1.20, 2.7.1.74
   ATP + Adenosine -> ADP + AMP + H+  (cytosol)
   Genes: mpm:MPNA3860

25. Purine Nucleoside Phosphorylase, EC 2.4.2.1
   Phosphate + Adenosine <-> Adenine + Ribose 1-phosphate  (cytosol)
   Genes: mpm:MPNA0620

26. ADENPRIBOSYLTRAN-RXN, EC 2.4.2.7, 2.4.2.8
   Adenine + PRPP -> PPi + AMP + H+  (cytosol)
   Genes: mpm:MPNA6720 or syf:Synpcc7942_2454 or mpn:MPN395

27. Deoxyadenosine:orthophosphate ribosyltransferase, EC 2.4.2.1
   Adenine + deoxyribose-1-phosphate -> Phosphate + Deoxyadenosine  (cytosol)
   Genes: mpm:MPNA0620

28. ATP:deoxyadenosine 5'-phosphotransferase, EC 2.7.1.76
   ATP + Deoxyadenosine <-> ADP + H+ + dAMP  (cytosol)
   Genes: mpm:MPNA3860

29. 2'-Deoxyadenosine 5'-monophosphate phosphohydrolase, EC 3.1.3.5
   dAMP + H2O -> Deoxyadenosine + Phosphate  (cytosol)
   Genes: upr:UP3_c0081

30. Inosine:Phosphate Alpha-D-Ribosyltransferase, EC 2.4.2.1, 2.4.2.15
   HYXN + Ribose 1-phosphate -> Phosphate + Inosine  (cytosol)
   Genes: mpm:MPNA0620

31. Xanthosine:Orthophosphate Ribosyltransferase, EC 2.4.2.-, 2.4.2.1
   XAN + Ribose 1-phosphate -> Phosphate + Xanthosine  (cytosol)
   Genes: mpm:MPNA0620

32. Purine Nucleoside Phosphorylase, EC 2.4.2.1, 2.4.2.15
   Guanine + Ribose 1-phosphate -> Phosphate + Guanosine  (cytosol)
   Genes: mpm:MPNA0620

33. 5'-Nucleotidase, EC 3.1.3.5
   H2O + AMP -> Adenosine + Phosphate  (cytosol)
   Genes: upr:UP3_c0081

34. 2'-Deoxyguanosine 5'-monophosphate phosphohydrolase, EC 3.1.3.5
   dGMP + H2O -> Deoxyguanosine + Phosphate  (cytosol)
   Genes: upr:UP3_c0081

35. 3.6.4.9-RXN, EC 3.6.1.15, 3.6.1.3, 3.6.1.5
   H2O + ATP -> ADP + Phosphate + H+  (cytosol)
   Genes: mic:Mic7113_6274

36. 1-(5'-Phosphoribosyl)-5-Amino-4-Imidazolecarboxamide:Pyrophosphate Phosphoribosyltransferase, EC 2.4.2.7
   5-Amino-4-imidazolecarboxyamide + PRPP -> AICAR + PPi + H+  (cytosol)
   Genes: syf:Synpcc7942_2454 or mpn:MPN395

37. Deoxyguanosine:orthophosphate ribosyltransferase, EC 2.4.2.1, 2.4.2.4
   deoxyribose-1-phosphate + Guanine -> Phosphate + Deoxyguanosine  (cytosol)
   Genes: mpm:MPNA0620

38. Deoxyinosine:orthophosphate ribosyltransferase, EC 2.4.2.1, 2.4.2.4
   HYXN + deoxyribose-1-phosphate -> Deoxyinosine + Phosphate  (cytosol)
   Genes: mpm:MPNA0620

39. Guanosine-3',5'-bis(diphosphate) 3'-pyrophosphohydrolase, EC 3.1.7.2
   Guanosine 3',5'-bis(diphosphate) + H2O -> PPi + GDP  (cytosol)
   Genes: mpm:MPNA3970

40. Gtp Diphosphokinase, EC 2.7.6.5
   ATP + GTP <-> Guanosine 5'-triphosphate,3'-diphosphate + AMP + 2 H+  (cytosol)
   Genes: mpm:MPNA3970

41. Adenylokinase, EC 2.7.4.3
   ATP + AMP + H+ <-> 2 ADP  (cytosol)
   Genes: mpm:MPNA1850

Genes: mpn:MPN307, mpn:MPN324, pzi:CWO85_01355, mpn:MPN322, noa:BKM31_10935, bsym:CIT39_26695, alus:STSP2_01044, ppse:BN5_3491, marm:YQ22_15820, mpm:MPNA6720, syf:Synpcc7942_2454, mpn:MPN395, upr:UP3_c0081, mic:Mic7113_6274, mpm:MPNA3860, mpm:MPNA0620, mpj:MPNE_0278, mpm:MPNA3970, mpn:MPN303, mpm:MPNA1850